Fatty acid synthesis in Klebsiella pneumoniae subsp pneumoniae WGLW1
Subsystem of AGORA2 Klebsiella pneumoniae subsp pneumoniae WGLW1, a genome-scale metabolic model of Klebsiella pneumoniae subsp pneumoniae WGLW1, version 2.01. It holds 137 reactions and 20 genes.
Reactions are grouped by the subsystem they have in other AGORA2 strains.

reaction | equation | compartment | EC | gene rule | PMID
acyl-CoA dehydrogeanse (hexanoyl-CoA), irreversible | FAD + Hexanoyl-CoA (n-C6:0CoA) -> FADH2 + trans-Hex-2-enoyl-CoA | cytoplasm | - | HMPREF1305_RS05950 or HMPREF1305_RS05940 or WP_004177258.1 | -
acyl-CoA dehydrogenase (octanoyl-CoA) | FAD + Octanoyl-CoA (n-C8:0CoA) <-> FADH2 + trans-Oct-2-enoyl-CoA | cytoplasm | 1.3.3.6, 1.3.8.7, 1.3.8.8 | HMPREF1305_RS05950 or WP_004177258.1 or HMPREF1305_RS05940 | -
3-hydroxyacyl-CoA dehydratase (3-hydroxyoctanoyl-CoA) | (S)-3-Hydroxyoctanoyl-CoA <-> H2O + trans-Oct-2-enoyl-CoA | cytoplasm | 4.2.1.17 | HMPREF1305_RS18285 or HMPREF1305_RS01665 | -
acyl-CoA dehydrogenase (decanoyl-CoA) | Decanoyl-CoA (n-C10:0CoA) + FAD <-> trans-Dec-2-enoyl-CoA + FADH2 | cytoplasm | 1.3.99.3 | HMPREF1305_RS05950 or WP_004177258.1 or HMPREF1305_RS05940 | -
3-hydroxyacyl-CoA dehydratase (3-hydroxydecanoyl-CoA) | (S)-3-Hydroxydecanoyl-CoA <-> trans-Dec-2-enoyl-CoA + H2O | cytoplasm | 4.2.1.17 | HMPREF1305_RS18285 or HMPREF1305_RS01665 | -
acyl-CoA dehydrogenase (dodecanoyl-CoA) | Dodecanoyl-CoA (n-C12:0CoA) + FAD <-> trans-Dodec-2-enoyl-CoA + FADH2 | cytoplasm | 1.3.3.6, 1.3.8.7, 1.3.8.8 | HMPREF1305_RS05950 or WP_004177258.1 or HMPREF1305_RS05940 | -
3-hydroxyacyl-CoA dehydratase (3-hydroxydodecanoyl-CoA) | (S)-3-Hydroxydodecanoyl-CoA <-> trans-Dodec-2-enoyl-CoA + H2O | cytoplasm | 4.2.1.17 | HMPREF1305_RS01665 or HMPREF1305_RS18285 | -
10-methyl-trans-undec-2-enoyl-ACPNAD+ oxidoreductase (A-specific) | 10-methyl-trans-undec-2-enoyl-ACP + H+ + NADH -> 10-methyl-undecanoyl-ACP + NAD+ | cytoplasm | 1.3.1.9 | HMPREF1305_RS10990 | -
10-methyl-undecanoyl-ACPmalonyl-[acyl-carrier-protein] C-acyltransferase (decarboxylating) | 10-methyl-undecanoyl-ACP + H+ + Malonyl-[acyl-carrier protein] -> 12-methyl-3-oxo-tridecanoyl-ACP + acyl carrier protein + CO2 | cytoplasm | 2.3.1.41 | HMPREF1305_RS10080 and HMPREF1305_RS10100 | -
12-methyl-3-oxo-tridecanoyl-ACPNADP+ oxidoreductase | 12-methyl-3-oxo-tridecanoyl-ACP + H+ + NADPH <-> 12-methyl-3-hydroxy-tridecanoyl-ACP + NADP+ | cytoplasm | 1.1.1.100 | HMPREF1305_RS12665 or HMPREF1305_RS05350 or HMPREF1305_RS07655 or HMPREF1305_RS10090 or HMPREF1305_RS08815 | -
Fatty-acyl-ACP synthase (n-C14:0ACP), reversed | acyl carrier protein + CO2 + H2O + Myristoyl-ACP (n-C14:0ACP) + 2 NADP+ -> Dodecanoyl-ACP (n-C12:0ACP) + 3 H+ + Malonyl-[acyl-carrier protein] + 2 NADPH | cytoplasm | - | - | -
3-oxoacyl-[acyl-carrier-protein] synthase (n-C14:0) | Dodecanoyl-ACP (n-C12:0ACP) + H+ + Malonyl-[acyl-carrier protein] -> 3-Oxotetradecanoyl-[acyl-carrier protein] + acyl carrier protein + CO2 | cytoplasm | 2.3.1.41 | (HMPREF1305_RS10100 and HMPREF1305_RS10080) or HMPREF1305_RS18240 | -
3-oxoacyl-[acyl-carrier-protein] reductase (n-C14:0) | 3-Oxotetradecanoyl-[acyl-carrier protein] + H+ + NADPH <-> (R)-3-Hydroxytetradecanoyl-[acyl-carrier protein] + NADP+ | cytoplasm | 1.1.1.100 | HMPREF1305_RS12665 or HMPREF1305_RS05350 or HMPREF1305_RS07655 or HMPREF1305_RS10090 or HMPREF1305_RS08815 | -
3-hydroxyacyl-[acyl-carrier-protein] dehydratase (n-C14:0) | (R)-3-Hydroxytetradecanoyl-[acyl-carrier protein] -> H2O + trans-Tetradec-2-enoyl-[acyl-carrier protein] | cytoplasm | 4.2.1.59 | - | -
enoyl-[acyl-carrier-protein] reductase (NADH) (n-C14:0) | H+ + NADH + trans-Tetradec-2-enoyl-[acyl-carrier protein] -> Myristoyl-ACP (n-C14:0ACP) + NAD+ | cytoplasm | 1.3.1.9 | HMPREF1305_RS10990 | -
3-oxoacyl-[acyl-carrier-protein] synthase (n-C16:0) | H+ + Malonyl-[acyl-carrier protein] + Myristoyl-ACP (n-C14:0ACP) -> 3-Oxohexadecanoyl-[acyl-carrier protein] + acyl carrier protein + CO2 | cytoplasm | 2.3.1.41 | (HMPREF1305_RS10080 and HMPREF1305_RS10100) or HMPREF1305_RS18240 | -
3-oxoacyl-[acyl-carrier-protein] reductase (n-C16:0) | 3-Oxohexadecanoyl-[acyl-carrier protein] + H+ + NADPH <-> R-3-hydroxypalmitoyl-[acyl-carrier protein] + NADP+ | cytoplasm | 1.1.1.100 | HMPREF1305_RS07655 or HMPREF1305_RS08815 or HMPREF1305_RS10090 or HMPREF1305_RS05350 or HMPREF1305_RS12665 | -
3-oxoacyl-[acyl-carrier-protein] synthase (n-C10:0) | H+ + Malonyl-[acyl-carrier protein] + Octanoyl-ACP (n-C8:0ACP) -> 3-Oxodecanoyl-[acyl-carrier protein] + acyl carrier protein + CO2 | cytoplasm | 2.3.1.41 | (HMPREF1305_RS10080 and HMPREF1305_RS10100) or HMPREF1305_RS18240 | -
3-oxoacyl-[acyl-carrier-protein] reductase (n-C10:0) | 3-Oxodecanoyl-[acyl-carrier protein] + H+ + NADPH <-> (R)-3-Hydroxydecanoyl-[acyl-carrier protein] + NADP+ | cytoplasm | 1.1.1.100 | HMPREF1305_RS10090 or HMPREF1305_RS08815 or HMPREF1305_RS07655 or HMPREF1305_RS12665 or HMPREF1305_RS05350 | -
3-hydroxyacyl-[acyl-carrier-protein] dehydratase (n-C10:0) | (R)-3-Hydroxydecanoyl-[acyl-carrier protein] -> H2O + trans-Dec-2-enoyl-[acyl-carrier protein] | cytoplasm | 4.2.1.59 | - | -
enoyl-[acyl-carrier-protein] reductase (NADH) (n-C10:0) | H+ + NADH + trans-Dec-2-enoyl-[acyl-carrier protein] -> Decanoyl-ACP (n-C10:0ACP) + NAD+ | cytoplasm | 1.3.1.9 | HMPREF1305_RS10990 | -
3-oxoacyl-[acyl-carrier-protein] synthase (n-C12:0) | Decanoyl-ACP (n-C10:0ACP) + H+ + Malonyl-[acyl-carrier protein] -> 3-Oxododecanoyl-[acyl-carrier protein] + acyl carrier protein + CO2 | cytoplasm | 2.3.1.41 | (HMPREF1305_RS10080 and HMPREF1305_RS10100) or HMPREF1305_RS18240 | -
3-oxoacyl-[acyl-carrier-protein] reductase (n-C12:0) | 3-Oxododecanoyl-[acyl-carrier protein] + H+ + NADPH <-> (R)-3-Hydroxydodecanoyl-[acyl-carrier protein] + NADP+ | cytoplasm | 1.1.1.100 | HMPREF1305_RS08815 or HMPREF1305_RS10090 or HMPREF1305_RS07655 or HMPREF1305_RS05350 or HMPREF1305_RS12665 | -
3-hydroxyacyl-[acyl-carrier-protein] dehydratase (n-C12:0) | (R)-3-Hydroxydodecanoyl-[acyl-carrier protein] -> H2O + trans-Dodec-2-enoyl-[acyl-carrier protein] | cytoplasm | 4.2.1.59 | - | -
enoyl-[acyl-carrier-protein] reductase (NADH) (n-C12:0) | H+ + NADH + trans-Dodec-2-enoyl-[acyl-carrier protein] -> Dodecanoyl-ACP (n-C12:0ACP) + NAD+ | cytoplasm | 1.3.1.9 | HMPREF1305_RS10990 | -
10-methyl-dodecanoyl-ACPmalonyl-[acyl-carrier-protein] C-acyltransferase (decarboxylating) | 10-methyl-dodecanoyl-ACP + H+ + Malonyl-[acyl-carrier protein] -> 12-methyl-3-oxo-tetra-decanoyl-ACP + acyl carrier protein + CO2 | cytoplasm | 2.3.1.41 | HMPREF1305_RS10100 and HMPREF1305_RS10080 | -
12-methyl-3-oxo-tetra-decanoyl-ACPNADP+ oxidoreductase | 12-methyl-3-oxo-tetra-decanoyl-ACP + H+ + NADPH <-> 12-methyl-3-hydroxy-tetra-decanoyl-ACP + NADP+ | cytoplasm | 1.1.1.100 | HMPREF1305_RS07655 or HMPREF1305_RS10090 or HMPREF1305_RS08815 or HMPREF1305_RS12665 or HMPREF1305_RS05350 | -
12-methyl-3-hydroxy-tetra-decanoyl-ACP hydro-lyase | 12-methyl-3-hydroxy-tetra-decanoyl-ACP -> 12-methyl-trans-tetra-dec-2-enoyl-ACP + H2O | cytoplasm | 4.2.1.59 | - | -
12-methyl-trans-tetra-dec-2-enoyl-ACPNAD+ oxidoreductase (A-specific) | 12-methyl-trans-tetra-dec-2-enoyl-ACP + H+ + NADH -> 12-methyl-tetra-decanoyl-ACP + NAD+ | cytoplasm | 1.3.1.9 | HMPREF1305_RS10990 | -
12-methyl-tetra-decanoyl-ACPmalonyl-[acyl-carrier-protein] C-acyltransferase (decarboxylating) | 12-methyl-tetra-decanoyl-ACP + H+ + Malonyl-[acyl-carrier protein] -> 14-methyl-3-oxo-hexa-decanoyl-ACP + acyl carrier protein + CO2 | cytoplasm | 2.3.1.41 | HMPREF1305_RS10100 and HMPREF1305_RS10080 | -
14-methyl-3-oxo-hexa-decanoyl-ACPNADP+ oxidoreductase | 14-methyl-3-oxo-hexa-decanoyl-ACP + H+ + NADPH <-> 14-methyl-3-hydroxy-hexa-decanoyl-ACP + NADP+ | cytoplasm | 1.1.1.100 | HMPREF1305_RS08815 or HMPREF1305_RS10090 or HMPREF1305_RS07655 or HMPREF1305_RS05350 or HMPREF1305_RS12665 | -
14-methyl-3-hydroxy-hexa-decanoyl-ACP hydro-lyase | 14-methyl-3-hydroxy-hexa-decanoyl-ACP -> 14-methyl-trans-hexa-dec-2-enoyl-ACP + H2O | cytoplasm | 4.2.1.59 | - | -
14-methyl-trans-hexa-dec-2-enoyl-ACPNAD+ oxidoreductase (A-specific) | 14-methyl-trans-hexa-dec-2-enoyl-ACP + H+ + NADH -> 14-methyl-hexa-decanoyl-ACP + NAD+ | cytoplasm | 1.3.1.9 | HMPREF1305_RS10990 | -
11-methyl-dodecanoyl-ACPmalonyl-[acyl-carrier-protein] C-acyltransferase (decarboxylating) | 11-methyl-dodecanoyl-ACP + H+ + Malonyl-[acyl-carrier protein] -> 13-methyl-3-oxo-tetra-decanoyl-ACP + acyl carrier protein + CO2 | cytoplasm | 2.3.1.41 | HMPREF1305_RS10100 and HMPREF1305_RS10080 | -
13-methyl-3-oxo-tetra-decanoyl-ACPNADP+ oxidoreductase | 13-methyl-3-oxo-tetra-decanoyl-ACP + H+ + NADPH <-> 13-methyl-3-hydroxy-tetra-decanoyl-ACP + NADP+ | cytoplasm | 1.1.1.100 | HMPREF1305_RS07655 or HMPREF1305_RS10090 or HMPREF1305_RS08815 or HMPREF1305_RS12665 or HMPREF1305_RS05350 | -
13-methyl-3-hydroxy-tetra-decanoyl-ACP hydro-lyase | 13-methyl-3-hydroxy-tetra-decanoyl-ACP -> 13-methyl-trans-tetra-dec-2-enoyl-ACP + H2O | cytoplasm | 4.2.1.59 | - | -
13-methyl-trans-tetra-dec-2-enoyl-ACPNAD+ oxidoreductase (A-specific) | 13-methyl-trans-tetra-dec-2-enoyl-ACP + H+ + NADH -> 13-methyl-tetra-decanoyl-ACP + NAD+ | cytoplasm | 1.3.1.9 | HMPREF1305_RS10990 | -
13-methyl-tetra-decanoyl-ACPmalonyl-[acyl-carrier-protein] C-acyltransferase (decarboxylating) | 13-methyl-tetra-decanoyl-ACP + H+ + Malonyl-[acyl-carrier protein] -> 15-methyl-3-oxo-hexa-decanoyl-ACP + acyl carrier protein + CO2 | cytoplasm | 2.3.1.41 | HMPREF1305_RS10080 and HMPREF1305_RS10100 | -
15-methyl-3-oxo-hexa-decanoyl-ACPNADP+ oxidoreductase | 15-methyl-3-oxo-hexa-decanoyl-ACP + H+ + NADPH <-> 15-methyl-3-hydroxy-hexa-decanoyl-ACP + NADP+ | cytoplasm | 1.1.1.100 | HMPREF1305_RS05350 or HMPREF1305_RS12665 or HMPREF1305_RS07655 or HMPREF1305_RS08815 or HMPREF1305_RS10090 | -
15-methyl-3-hydroxy-hexa-decanoyl-ACP hydro-lyase | 15-methyl-3-hydroxy-hexa-decanoyl-ACP -> 15-methyl-trans-hexa-dec-2-enoyl-ACP + H2O | cytoplasm | 4.2.1.59 | - | -
15-methyl-trans-hexa-dec-2-enoyl-ACPNAD+ oxidoreductase (A-specific) | 15-methyl-trans-hexa-dec-2-enoyl-ACP + H+ + NADH -> 15-methyl-hexa-decanoyl-ACP + NAD+ | cytoplasm | 1.3.1.9 | HMPREF1305_RS10990 | -
12-methyl-tridecanoyl-ACPmalonyl-[acyl-carrier-protein] C-acyltransferase (decarboxylating) | 12-methyl-tridecanoyl-ACP + H+ + Malonyl-[acyl-carrier protein] -> 14-methyl-3-oxo-pentadecanoyl-ACP + acyl carrier protein + CO2 | cytoplasm | 2.3.1.41 | HMPREF1305_RS10100 and HMPREF1305_RS10080 | -
14-methyl-3-oxo-pentadecanoyl-ACPNADP+ oxidoreductase | 14-methyl-3-oxo-pentadecanoyl-ACP + H+ + NADPH <-> 14-methyl-3-hydroxy-pentadecanoyl-ACP + NADP+ | cytoplasm | 1.1.1.100 | HMPREF1305_RS12665 or HMPREF1305_RS05350 or HMPREF1305_RS10090 or HMPREF1305_RS08815 or HMPREF1305_RS07655 | -
3-oxoacyl-[acyl-carrier-protein] synthase (n-C18:0) | H+ + Malonyl-[acyl-carrier protein] + Palmitoyl-ACP (n-C16:0ACP) -> 3-Oxooctadecanoyl-[acyl-carrier protein] + acyl carrier protein + CO2 | cytoplasm | 2.3.1.41 | HMPREF1305_RS10080 and HMPREF1305_RS10100 | -
3-oxoacyl-[acyl-carrier-protein] reductase (n-C18:0) | 3-Oxooctadecanoyl-[acyl-carrier protein] + H+ + NADPH <-> (R)-3-Hydroxyoctadecanoyl-[acyl-carrier protein] + NADP+ | cytoplasm | 1.1.1.100 | HMPREF1305_RS10090 or HMPREF1305_RS08815 or HMPREF1305_RS07655 or HMPREF1305_RS12665 or HMPREF1305_RS05350 | -
3-hydroxyacyl-[acyl-carrier-protein] dehydratase (n-C18:0) | (R)-3-Hydroxyoctadecanoyl-[acyl-carrier protein] -> H2O + trans-octadec-2-enoyl-[acyl-carrier protein] | cytoplasm | 4.2.1.59 | - | -
enoyl-[acyl-carrier-protein] reductase (NADH) (n-C18:0) | H+ + NADH + trans-octadec-2-enoyl-[acyl-carrier protein] -> NAD+ + Octadecanoyl-ACP (n-C18:0ACP) | cytoplasm | 1.3.1.9 | HMPREF1305_RS10990 | -
2-methylpropionyl-ACPmalonyl-[acyl-carrier-protein] C-acyltransferase (decarboxylating) | 2-methylpropionyl-ACP,isobutyryl-ACP + H+ + Malonyl-[acyl-carrier protein] -> 4-methyl-3-oxo-pentanoyl-ACP + acyl carrier protein + CO2 | cytoplasm | 2.3.1.41 | HMPREF1305_RS10100 and HMPREF1305_RS10080 | -
4-methyl-3-oxo-pentanoyl-ACPNADP+ oxidoreductase | 4-methyl-3-oxo-pentanoyl-ACP + H+ + NADPH <-> 4-methyl-3-hydroxy-pentanoyl-ACP + NADP+ | cytoplasm | 1.1.1.100 | HMPREF1305_RS07655 or HMPREF1305_RS08815 or HMPREF1305_RS10090 or HMPREF1305_RS05350 or HMPREF1305_RS12665 | -
3-methylbutanoyl-ACPmalonyl-[acyl-carrier-protein] C-acyltransferase (decarboxylating) | 3-methylbutanoyl-ACP,isovaleryl-ACP + H+ + Malonyl-[acyl-carrier protein] -> 5-methyl-3-oxo-hexanoyl-ACP + acyl carrier protein + CO2 | cytoplasm | 2.3.1.41 | HMPREF1305_RS10100 and HMPREF1305_RS10080 | -
5-methyl-3-oxo-hexanoyl-ACPNADP+ oxidoreductase | 5-methyl-3-oxo-hexanoyl-ACP + H+ + NADPH <-> 5-methyl-3-hydroxy-hexanoyl-ACP + NADP+ | cytoplasm | 1.1.1.100 | HMPREF1305_RS10090 or HMPREF1305_RS08815 or HMPREF1305_RS07655 or HMPREF1305_RS12665 or HMPREF1305_RS05350 | -
5-methyl-3-hydroxy-hexanoyl-ACP hydro-lyase | 5-methyl-3-hydroxy-hexanoyl-ACP -> 5-methyl-trans-hex-2-enoyl-ACP + H2O | cytoplasm | 4.2.1.59 | - | -
5-methyl-trans-hex-2-enoyl-ACPNAD+ oxidoreductase (A-specific) | 5-methyl-trans-hex-2-enoyl-ACP + H+ + NADH -> 5-methyl-hexanoyl-ACP + NAD+ | cytoplasm | 1.3.1.9 | HMPREF1305_RS10990 | -
5-methyl-hexanoyl-ACPmalonyl-[acyl-carrier-protein] C-acyltransferase (decarboxylating) | 5-methyl-hexanoyl-ACP + H+ + Malonyl-[acyl-carrier protein] -> 7-methyl-3-oxo-octanoyl-ACP + acyl carrier protein + CO2 | cytoplasm | 2.3.1.41 | HMPREF1305_RS10080 and HMPREF1305_RS10100 | -
7-methyl-3-oxo-octanoyl-ACPNADP+ oxidoreductase | 7-methyl-3-oxo-octanoyl-ACP + H+ + NADPH <-> 7-methyl-3-hydroxy-octanoyl-ACP + NADP+ | cytoplasm | 1.1.1.100 | HMPREF1305_RS05350 or HMPREF1305_RS12665 or HMPREF1305_RS08815 or HMPREF1305_RS10090 or HMPREF1305_RS07655 | -
7-methyl-3-hydroxy-octanoyl-ACP hydro-lyase | 7-methyl-3-hydroxy-octanoyl-ACP -> 7-methyl-trans-oct-2-enoyl-ACP + H2O | cytoplasm | 4.2.1.59 | - | -
7-methyl-trans-oct-2-enoyl-ACPNAD+ oxidoreductase (A-specific) | 7-methyl-trans-oct-2-enoyl-ACP + H+ + NADH -> 7-methyl-octanoyl-ACP + NAD+ | cytoplasm | 1.3.1.9 | HMPREF1305_RS10990 | -
7-methyl-octanoyl-ACPmalonyl-[acyl-carrier-protein] C-acyltransferase (decarboxylating) | 7-methyl-octanoyl-ACP + H+ + Malonyl-[acyl-carrier protein] -> 9-methyl-3-oxo-decanoyl-ACP + acyl carrier protein + CO2 | cytoplasm | 2.3.1.41 | HMPREF1305_RS10080 and HMPREF1305_RS10100 | -
9-methyl-3-oxo-decanoyl-ACPNADP+ oxidoreductase | 9-methyl-3-oxo-decanoyl-ACP + H+ + NADPH <-> 9-methyl-3-hydroxy-decanoyl-ACP + NADP+ | cytoplasm | 1.1.1.100 | HMPREF1305_RS05350 or HMPREF1305_RS12665 or HMPREF1305_RS08815 or HMPREF1305_RS10090 or HMPREF1305_RS07655 | -
9-methyl-3-hydroxy-decanoyl-ACP hydro-lyase | 9-methyl-3-hydroxy-decanoyl-ACP -> 9-methyl-trans-dec-2-enoyl-ACP + H2O | cytoplasm | 4.2.1.59 | - | -
9-methyl-trans-dec-2-enoyl-ACPNAD+ oxidoreductase (A-specific) | 9-methyl-trans-dec-2-enoyl-ACP + H+ + NADH -> 9-methyl-decanoyl-ACP + NAD+ | cytoplasm | 1.3.1.9 | HMPREF1305_RS10990 | -
9-methyl-decanoyl-ACPmalonyl-[acyl-carrier-protein] C-acyltransferase (decarboxylating) | 9-methyl-decanoyl-ACP + H+ + Malonyl-[acyl-carrier protein] -> 11-methyl-3-oxo-dodecanoyl-ACP + acyl carrier protein + CO2 | cytoplasm | 2.3.1.41 | HMPREF1305_RS10100 and HMPREF1305_RS10080 | -
11-methyl-3-oxo-dodecanoyl-ACPNADP+ oxidoreductase | 11-methyl-3-oxo-dodecanoyl-ACP + H+ + NADPH <-> 11-methyl-3-hydroxy-dodecanoyl-ACP + NADP+ | cytoplasm | 1.1.1.100 | HMPREF1305_RS10090 or HMPREF1305_RS08815 or HMPREF1305_RS07655 or HMPREF1305_RS12665 or HMPREF1305_RS05350 | -
11-methyl-3-hydroxy-dodecanoyl-ACP hydro-lyase | 11-methyl-3-hydroxy-dodecanoyl-ACP -> 11-methyl-trans-dodec-2-enoyl-ACP + H2O | cytoplasm | 4.2.1.59 | - | -
11-methyl-trans-dodec-2-enoyl-ACPNAD+ oxidoreductase (A-specific) | 11-methyl-trans-dodec-2-enoyl-ACP + H+ + NADH -> 11-methyl-dodecanoyl-ACP + NAD+ | cytoplasm | 1.3.1.9 | HMPREF1305_RS10990 | -
4-methyl-3-oxo-hexanoyl-ACPmalonyl-[acyl-carrier-protein] C-acyltransferase (decarboxylating) | 2-methylbutanoyl-ACP,2-methylbutyryl-ACP + H+ + Malonyl-[acyl-carrier protein] -> 4-methyl-3-oxo-hexanoyl-ACP + acyl carrier protein + CO2 | cytoplasm | 2.3.1.41 | HMPREF1305_RS10080 and HMPREF1305_RS10100 | -
4-methyl-3-oxo-hexanoyl-ACPNADP+ oxidoreductase | 4-methyl-3-oxo-hexanoyl-ACP + H+ + NADPH <-> 4-methyl-3-hydroxy-hexanoyl-ACP + NADP+ | cytoplasm | 1.1.1.100 | HMPREF1305_RS12665 or HMPREF1305_RS05350 or HMPREF1305_RS07655 or HMPREF1305_RS10090 or HMPREF1305_RS08815 | -
4-methyl-3-hydroxy-hexanoyl-ACP hydro-lyase | 4-methyl-3-hydroxy-hexanoyl-ACP -> 4-methyl-trans-hex-2-enoyl-ACP + H2O | cytoplasm | 4.2.1.59 | - | -
4-methyl-trans-hex-2-enoyl-ACPNAD+ oxidoreductase (A-specific) | 4-methyl-trans-hex-2-enoyl-ACP + H+ + NADH -> 4-methyl-hexanoyl-ACP + NAD+ | cytoplasm | 1.3.1.9 | HMPREF1305_RS10990 | -
4-methyl-hexanoyl-ACPmalonyl-[acyl-carrier-protein] C-acyltransferase (decarboxylating) | 4-methyl-hexanoyl-ACP + H+ + Malonyl-[acyl-carrier protein] -> 6-methyl-3-oxo-octanoyl-ACP + acyl carrier protein + CO2 | cytoplasm | 2.3.1.41 | HMPREF1305_RS10100 and HMPREF1305_RS10080 | -
6-methyl-3-oxo-octanoyl-ACPNADP+ oxidoreductase | 6-methyl-3-oxo-octanoyl-ACP + H+ + NADPH <-> 6-methyl-3-hydroxy-octanoyl-ACP + NADP+ | cytoplasm | 1.1.1.100 | HMPREF1305_RS08815 or HMPREF1305_RS10090 or HMPREF1305_RS07655 or HMPREF1305_RS05350 or HMPREF1305_RS12665 | -
6-methyl-3-hydroxy-octanoyl-ACP hydro-lyase | 6-methyl-3-hydroxy-octanoyl-ACP -> 6-methyl-trans-oct-2-enoyl-ACP + H2O | cytoplasm | 4.2.1.59 | - | -
6-methyl-trans-oct-2-enoyl-ACPNAD+ oxidoreductase (A-specific) | 6-methyl-trans-oct-2-enoyl-ACP + H+ + NADH -> 6-methyl-octanoyl-ACP + NAD+ | cytoplasm | 1.3.1.9 | HMPREF1305_RS10990 | -
6-methyl-octanoyl-ACPmalonyl-[acyl-carrier-protein] C-acyltransferase (decarboxylating) | 6-methyl-octanoyl-ACP + H+ + Malonyl-[acyl-carrier protein] -> 8-methyl-3-oxo-decanoyl-ACP + acyl carrier protein + CO2 | cytoplasm | 2.3.1.41 | HMPREF1305_RS10100 and HMPREF1305_RS10080 | -
8-methyl-3-oxo-decanoyl-ACPNADP+ oxidoreductase | 8-methyl-3-oxo-decanoyl-ACP + H+ + NADPH <-> 8-methyl-3-hydroxy-decanoyl-ACP + NADP+ | cytoplasm | 1.1.1.100 | HMPREF1305_RS07655 or HMPREF1305_RS10090 or HMPREF1305_RS08815 or HMPREF1305_RS12665 or HMPREF1305_RS05350 | -
8-methyl-3-hydroxy-decanoyl-ACP hydro-lyase | 8-methyl-3-hydroxy-decanoyl-ACP -> 8-methyl-trans-dec-2-enoyl-ACP + H2O | cytoplasm | 4.2.1.59 | - | -
8-methyl-trans-dec-2-enoyl-ACPNAD+ oxidoreductase (A-specific) | 8-methyl-trans-dec-2-enoyl-ACP + H+ + NADH -> 8-methyl-decanoyl-ACP + NAD+ | cytoplasm | 1.3.1.9 | HMPREF1305_RS10990 | -
8-methyl-decanoyl-ACPmalonyl-[acyl-carrier-protein] C-acyltransferase (decarboxylating) | 8-methyl-decanoyl-ACP + H+ + Malonyl-[acyl-carrier protein] -> 10-methyl-3-oxo-dodecanoyl-ACP + acyl carrier protein + CO2 | cytoplasm | 2.3.1.41 | HMPREF1305_RS10100 and HMPREF1305_RS10080 | -
10-methyl-3-oxo-dodecanoyl-ACPNADP+ oxidoreductase | 10-methyl-3-oxo-dodecanoyl-ACP + H+ + NADPH <-> 10-methyl-3-hydroxy-dodecanoyl-ACP + NADP+ | cytoplasm | 1.1.1.100 | HMPREF1305_RS08815 or HMPREF1305_RS10090 or HMPREF1305_RS07655 or HMPREF1305_RS05350 or HMPREF1305_RS12665 | -
10-methyl-3-hydroxy-dodecanoyl-ACP hydro-lyase | 10-methyl-3-hydroxy-dodecanoyl-ACP -> 10-methyl-trans-dodec-2-enoyl-ACP + H2O | cytoplasm | 4.2.1.59 | - | -
10-methyl-trans-dodec-2-enoyl-ACPNAD+ oxidoreductase (A-specific) | 10-methyl-trans-dodec-2-enoyl-ACP + H+ + NADH -> 10-methyl-dodecanoyl-ACP + NAD+ | cytoplasm | 1.3.1.9 | HMPREF1305_RS10990 | -
4-methyl-pentanoyl-ACPmalonyl-[acyl-carrier-protein] C-acyltransferase (decarboxylating) | 4-methyl-pentanoyl-ACP + H+ + Malonyl-[acyl-carrier protein] -> 6-methyl-3-oxo-heptanoyl-ACP + acyl carrier protein + CO2 | cytoplasm | 2.3.1.41 | HMPREF1305_RS10100 and HMPREF1305_RS10080 | -
6-methyl-3-oxo-heptanoyl-ACPNADP+ oxidoreductase | 6-methyl-3-oxo-heptanoyl-ACP + H+ + NADPH <-> 6-methyl-3-hydroxy-heptanoyl-ACP + NADP+ | cytoplasm | 1.1.1.100 | HMPREF1305_RS05350 or HMPREF1305_RS12665 or HMPREF1305_RS08815 or HMPREF1305_RS10090 or HMPREF1305_RS07655 | -
3-oxoacyl-[acyl-carrier-protein] synthase (n-C6:0) | Butyryl-ACP (n-C4:0ACP) + H+ + Malonyl-[acyl-carrier protein] -> 3-Oxohexanoyl-[acyl-carrier protein] + acyl carrier protein + CO2 | cytoplasm | 2.3.1.41 | (HMPREF1305_RS10100 and HMPREF1305_RS10080) or HMPREF1305_RS18240 | -
3-oxoacyl-[acyl-carrier-protein] reductase (n-C6:0) | 3-Oxohexanoyl-[acyl-carrier protein] + H+ + NADPH <-> (R)-3-Hydroxyhexanoyl-[acyl-carrier protein] + NADP+ | cytoplasm | 1.1.1.100 | HMPREF1305_RS10090 or HMPREF1305_RS08815 or HMPREF1305_RS07655 or HMPREF1305_RS12665 or HMPREF1305_RS05350 | -
3-hydroxyacyl-[acyl-carrier-protein] dehydratase (n-C6:0) | (R)-3-Hydroxyhexanoyl-[acyl-carrier protein] -> H2O + trans-Hex-2-enoyl-[acyl-carrier protein] | cytoplasm | 4.2.1.59 | - | -
enoyl-[acyl-carrier-protein] reductase (NADH) (n-C6:0) | H+ + NADH + trans-Hex-2-enoyl-[acyl-carrier protein] -> Hexanoyl-ACP (n-C6:0ACP) + NAD+ | cytoplasm | 1.3.1.9 | HMPREF1305_RS10990 | -
3-oxoacyl-[acyl-carrier-protein] synthase (n-C8:0) | H+ + Hexanoyl-ACP (n-C6:0ACP) + Malonyl-[acyl-carrier protein] -> 3-Oxooctanoyl-[acyl-carrier protein] + acyl carrier protein + CO2 | cytoplasm | 2.3.1.41 | (HMPREF1305_RS10080 and HMPREF1305_RS10100) or HMPREF1305_RS18240 | -
3-oxoacyl-[acyl-carrier-protein] reductase (n-C8:0) | 3-Oxooctanoyl-[acyl-carrier protein] + H+ + NADPH <-> (R)-3-Hydroxyoctanoyl-[acyl-carrier protein] + NADP+ | cytoplasm | 1.1.1.100 | HMPREF1305_RS12665 or HMPREF1305_RS05350 or HMPREF1305_RS10090 or HMPREF1305_RS08815 or HMPREF1305_RS07655 | -
3-hydroxyacyl-[acyl-carrier-protein] dehydratase (n-C8:0) | (R)-3-Hydroxyoctanoyl-[acyl-carrier protein] -> H2O + trans-Oct-2-enoyl-[acyl-carrier protein] | cytoplasm | 4.2.1.59 | - | -
enoyl-[acyl-carrier-protein] reductase (NADH) (n-C8:0) | H+ + NADH + trans-Oct-2-enoyl-[acyl-carrier protein] -> NAD+ + Octanoyl-ACP (n-C8:0ACP) | cytoplasm | 1.3.1.9 | HMPREF1305_RS10990 | -
6-methyl-heptanoyl-ACPmalonyl-[acyl-carrier-protein] C-acyltransferase (decarboxylating) | 6-methyl-heptanoyl-ACP + H+ + Malonyl-[acyl-carrier protein] -> 8-methyl-3-oxo-nonanoyl-ACP + acyl carrier protein + CO2 | cytoplasm | 2.3.1.41 | HMPREF1305_RS10100 and HMPREF1305_RS10080 | -
8-methyl-3-oxo-nonanoyl-ACPNADP+ oxidoreductase | 8-methyl-3-oxo-nonanoyl-ACP + H+ + NADPH <-> 8-methyl-3-hydroxy-nonanoyl-ACP + NADP+ | cytoplasm | 1.1.1.100 | HMPREF1305_RS07655 or HMPREF1305_RS08815 or HMPREF1305_RS10090 or HMPREF1305_RS05350 or HMPREF1305_RS12665 | -
8-methyl-nonanoyl-ACPmalonyl-[acyl-carrier-protein] C-acyltransferase (decarboxylating) | 8-methyl-nonanoyl-ACP + H+ + Malonyl-[acyl-carrier protein] -> 10-methyl-3-oxo-undecanoyl-ACP + acyl carrier protein + CO2 | cytoplasm | 2.3.1.41 | HMPREF1305_RS10100 and HMPREF1305_RS10080 | -
10-methyl-3-oxo-undecanoyl-ACPNADP+ oxidoreductase | 10-methyl-3-oxo-undecanoyl-ACP + H+ + NADPH <-> 10-methyl-3-hydroxy-undecanoyl-ACP + NADP+ | cytoplasm | 1.1.1.100 | HMPREF1305_RS05350 or HMPREF1305_RS12665 or HMPREF1305_RS07655 or HMPREF1305_RS08815 or HMPREF1305_RS10090 | -
beta-ketoacyl-ACP synthase | Acetyl-ACP + H+ + Malonyl-[acyl-carrier protein] -> acyl carrier protein + Acetoacetyl-ACP + CO2 | cytoplasm | 2.3.1.41 | (HMPREF1305_RS10080 and HMPREF1305_RS10100) or HMPREF1305_RS18240 | -
3-oxoacyl-[acyl-carrier-protein] reductase (n-C4:0) | Acetoacetyl-ACP + H+ + NADPH <-> (3R)-3-Hydroxyacyl-[acyl-carrier protein] + NADP+ | cytoplasm | 1.1.1.100 | HMPREF1305_RS12665 or HMPREF1305_RS05350 or HMPREF1305_RS10090 or HMPREF1305_RS08815 or HMPREF1305_RS07655 | -
3-hydroxyacyl-[acyl-carrier-protein] dehydratase (n-C4:0) | (3R)-3-Hydroxyacyl-[acyl-carrier protein] -> But-2-enoyl-[acyl-carrier protein] + H2O | cytoplasm | 4.2.1.59 | - | -
enoyl-[acyl-carrier-protein] reductase (NADH) (n-C4:0) | But-2-enoyl-[acyl-carrier protein] + H+ + NADH -> Butyryl-ACP (n-C4:0ACP) + NAD+ | cytoplasm | 1.3.1.9 | HMPREF1305_RS10990 | -
12-methyl-trans-tridec-2-enoyl-ACPNAD+ oxidoreductase (A-specific) | 12-methyl-trans-tridec-2-enoyl-ACP + H+ + NADH -> 12-methyl-tridecanoyl-ACP + NAD+ | cytoplasm | 1.3.1.9 | HMPREF1305_RS10990 | -
14-methyl-trans-pentadec-2-enoyl-ACPNAD+ oxidoreductase (A-specific) | 14-methyl-trans-pentadec-2-enoyl-ACP + H+ + NADH -> 14-methyl-pentadecanoyl-ACP + NAD+ | cytoplasm | 1.3.1.9 | HMPREF1305_RS10990 | -
enoyl-[acyl-carrier-protein] reductase (NADH) (n-C16:0) | H+ + NADH + trans-Hexadec-2-enoyl-[acyl-carrier protein] -> NAD+ + Palmitoyl-ACP (n-C16:0ACP) | cytoplasm | 1.3.1.9 | HMPREF1305_RS10990 | -
4-methyl-trans-pent-2-enoyl-ACPNAD+ oxidoreductase (A-specific) | 4-methyl-trans-pent-2-enoyl-ACP + H+ + NADH -> 4-methyl-pentanoyl-ACP + NAD+ | cytoplasm | 1.3.1.9 | HMPREF1305_RS10990 | -
6-methyl-trans-hept-2-enoyl-ACPNAD+ oxidoreductase (A-specific) | 6-methyl-trans-hept-2-enoyl-ACP + H+ + NADH -> 6-methyl-heptanoyl-ACP + NAD+ | cytoplasm | 1.3.1.9 | HMPREF1305_RS10990 | -
8-methyl-trans-non-2-enoyl-ACPNAD+ oxidoreductase (A-specific) | 8-methyl-trans-non-2-enoyl-ACP + H+ + NADH -> 8-methyl-nonanoyl-ACP + NAD+ | cytoplasm | 1.3.1.9 | HMPREF1305_RS10990 | -
3-hydroxyacyl-CoA dehydratase (3-hydroxyisobutyryl-CoA) | 2-Methylprop-2-enoyl-CoA + H2O -> (S)-3-Hydroxyisobutyryl-CoA | cytoplasm | 4.2.1.17 | HMPREF1305_RS18285 or HMPREF1305_RS01665 | -
2-Methylprop-2-enoyl-CoA (2-Methylbut-2-enoyl-CoA) | 2-methylcrotonoyl-CoA(4-) + H2O <-> (2S,3S)-3-hydroxy-2-methylbutanoyl-CoA(4-) | cytoplasm | 4.2.1.17 | HMPREF1305_RS18285 or HMPREF1305_RS01665 | -
3-hydroxyacyl-CoA dehydrogenase (2-Methylacetoacetyl-CoA) | (2S,3S)-3-hydroxy-2-methylbutanoyl-CoA(4-) + NAD+ <-> 2-methylacetoacetyl-CoA(4-) + H+ + NADH | cytoplasm | 1.1.1.35 | ((HMPREF1305_RS14440 or HMPREF1305_RS18285 or HMPREF1305_RS01665) and unknown gene) or HMPREF1305_RS18285 or HMPREF1305_RS14440 or HMPREF1305_RS01665 | -
Fatty-Acid- Coenzyme A Ligase (Tetradecanoate) | ATP + CoA + tetradecanoate (n-C14:0) -> AMP + Diphosphate + Tetradecanoyl-CoA (n-C14:0CoA) | cytoplasm | 6.2.1.3 | HMPREF1305_RS15750 or WP_025983092.1 or WP_004176562.1 | -
acyl-CoA dehydrogenase (tetradecanoyl-CoA) | FAD + Tetradecanoyl-CoA (n-C14:0CoA) <-> FADH2 + trans-Tetradec-2-enoyl-CoA | cytoplasm | 1.3.3.6, 1.3.8.7, 1.3.8.8 | HMPREF1305_RS05950 or HMPREF1305_RS05940 or WP_004177258.1 | -
3-hydroxyacyl-CoA dehydratase (3-hydroxytetradecanoyl-CoA) | (S)-3-Hydroxytetradecanoyl-CoA <-> H2O + trans-Tetradec-2-enoyl-CoA | cytoplasm | 4.2.1.17 | HMPREF1305_RS01665 or HMPREF1305_RS18285 | -
C160 Fatty Acid Activation | ATP + CoA + Hexadecanoate (n-C16:0) -> AMP + Palmitoyl-CoA (n-C16:0CoA) + Diphosphate | cytoplasm | 6.2.1.3 | HMPREF1305_RS15750 or WP_025983092.1 or WP_004176562.1 | -
acyl-CoA dehydrogenase (hexadecanoyl-CoA) | FAD + Palmitoyl-CoA (n-C16:0CoA) <-> FADH2 + trans-Hexadec-2-enoyl-CoA | cytoplasm | 1.3.3.6, 1.3.8.7, 1.3.8.8 | WP_004177258.1 or HMPREF1305_RS05940 or HMPREF1305_RS05950 | -
3-hydroxyacyl-CoA dehydratase (3-hydroxyhexadecanoyl-CoA) | (S)-3-Hydroxyhexadecanoyl-CoA <-> H2O + trans-Hexadec-2-enoyl-CoA | cytoplasm | 4.2.1.17 | HMPREF1305_RS18285 or HMPREF1305_RS01665 | -
Fatty-Acid- Coenzyme A Ligase (Hexadecenoate) | ATP + CoA + Hexadecenoate (n-C16:1) <-> AMP + Hexadecenoyl-CoA (n-C16:1CoA) + Diphosphate | cytoplasm | - | WP_004176562.1 or WP_025983092.1 or HMPREF1305_RS15750 | -
C180 Fatty Acid Activation | ATP + CoA + octadecanoate (n-C18:0) -> AMP + Diphosphate + Stearoyl-CoA (n-C18:0CoA) | cytoplasm | 6.2.1.3 | HMPREF1305_RS15750 or WP_025983092.1 or WP_004176562.1 | -
C181 Fatty Acid Activation | ATP + CoA + octadecenoate (n-C18:1) -> AMP + Octadecenoyl-CoA (n-C18:1CoA) + Diphosphate | cytoplasm | 6.2.1.3 | HMPREF1305_RS15750 or WP_025983092.1 or WP_004176562.1 | -
fatty-acid--CoA ligase (ANTEISO15) | ATP + CoA + Fatty acid (Anteiso-C15:0) <-> fa4coa,Anteiso-C15:0 CoA Anteisopentadecanoyl-CoA + AMP + Diphosphate | cytoplasm | 6.2.1.3 | WP_004176562.1 or WP_025983092.1 or HMPREF1305_RS15750 | -
fatty-acid--CoA ligase (ANTEISO17) | ATP + CoA + Fatty acid (Anteiso-C17:0) <-> fa12coa,Anteiso-C17:0 CoA Anteisoheptadecanoyl-CoA + AMP + Diphosphate | cytoplasm | 6.2.1.3 | WP_025983092.1 or HMPREF1305_RS15750 or WP_004176562.1 | -
fatty-acid--CoA ligase (ISO14) | ATP + CoA + Fatty acid (Iso-C14:0) <-> AMP + fa1coa,Iso-C14:0 CoA Isotetradecanoyl-CoA + Diphosphate | cytoplasm | 6.2.1.3 | WP_025983092.1 or HMPREF1305_RS15750 or WP_004176562.1 | -
fatty-acid--CoA ligase (ISO15) | ATP + CoA + Fatty acid (Iso-C15:0) <-> AMP + fa3coa,Iso-C15:0 CoA Isopentadecanoyl-CoA + Diphosphate | cytoplasm | 6.2.1.3 | HMPREF1305_RS15750 or WP_025983092.1 or WP_004176562.1 | -
fatty-acid--CoA ligase (ISO16) | ATP + CoA + Fatty acid (iso-C16:0) <-> AMP + fa6coa,Iso-C16:0 CoA Isohexadecanoyl-CoA + Diphosphate | cytoplasm | 6.2.1.3 | WP_004176562.1 or HMPREF1305_RS15750 or WP_025983092.1 | -
fatty-acid--CoA ligase (ISO17) | ATP + CoA + Fatty acid (Iso-C17:0) <-> AMP + fa11coa, Iso-C17:0 CoA Isoheptadecanoyl-CoA + Diphosphate | cytoplasm | 6.2.1.3 | WP_025983092.1 or HMPREF1305_RS15750 or WP_004176562.1 | -
3-hydroxyacyl-CoA dehydrogenase (acetoacetyl-CoA) | Acetoacetyl-CoA + H+ + NADH <-> (S)-3-hydroxybutanoyl-CoA(4-) + NAD+ | cytoplasm | 1.1.1.35 | ((HMPREF1305_RS18285 or HMPREF1305_RS14440 or HMPREF1305_RS01665) and unknown gene) or HMPREF1305_RS18285 or HMPREF1305_RS14440 or HMPREF1305_RS01665 | -
3-hydroxyacyl-CoA dehydratase (3-hydroxybutanoyl-CoA) | (S)-3-hydroxybutanoyl-CoA(4-) <-> crotonoyl-CoA(4-) + H2O | cytoplasm | 4.2.1.17 | HMPREF1305_RS01665 or HMPREF1305_RS18285 | -
3-hydroxyacyl-CoA dehydrogenase (3-oxohexanoyl-CoA) | 3-Oxohexanoyl-CoA + H+ + NADH <-> (S)-3-Hydroxyhexanoyl-CoA + NAD+ | cytoplasm | 1.1.1.35 | (unknown gene and (HMPREF1305_RS01665 or HMPREF1305_RS14440 or HMPREF1305_RS18285)) or HMPREF1305_RS01665 or HMPREF1305_RS14440 or HMPREF1305_RS18285 | -
3-hydroxyacyl-CoA dehydrogenase (3-oxooctanoyl-CoA) | 3-Oxooctanoyl-CoA + H+ + NADH <-> (S)-3-Hydroxyoctanoyl-CoA + NAD+ | cytoplasm | 1.1.1.35 | ((HMPREF1305_RS01665 or HMPREF1305_RS14440 or HMPREF1305_RS18285) and unknown gene) or HMPREF1305_RS14440 or HMPREF1305_RS18285 or HMPREF1305_RS01665 | -
3-hydroxyacyl-CoA dehydrogenase (3-oxodecanoyl-CoA) | 3-Oxodecanoyl-CoA + H+ + NADH <-> (S)-3-Hydroxydecanoyl-CoA + NAD+ | cytoplasm | 1.1.1.35 | ((HMPREF1305_RS18285 or HMPREF1305_RS14440 or HMPREF1305_RS01665) and unknown gene) or HMPREF1305_RS01665 or HMPREF1305_RS14440 or HMPREF1305_RS18285 | -
3-hydroxyacyl-CoA dehydrogenase (3-oxododecanoyl-CoA) | 3-Oxododecanoyl-CoA + H+ + NADH <-> (S)-3-Hydroxydodecanoyl-CoA + NAD+ | cytoplasm | 1.1.1.35 | ((HMPREF1305_RS01665 or HMPREF1305_RS14440 or HMPREF1305_RS18285) and unknown gene) or HMPREF1305_RS18285 or HMPREF1305_RS14440 or HMPREF1305_RS01665 | -
3-hydroxyacyl-CoA dehydrogenase (3-oxotetradecanoyl-CoA) | 3-Oxotetradecanoyl-CoA + H+ + NADH <-> (S)-3-Hydroxytetradecanoyl-CoA + NAD+ | cytoplasm | 1.1.1.35 | (unknown gene and (HMPREF1305_RS01665 or HMPREF1305_RS14440 or HMPREF1305_RS18285)) or HMPREF1305_RS01665 or HMPREF1305_RS18285 or HMPREF1305_RS14440 | -
3-hydroxyacyl-CoA dehydrogenase (3-oxohexadecanoyl-CoA) | 3-oxopalmitoyl-CoA(4-) + H+ + NADH <-> (S)-3-Hydroxyhexadecanoyl-CoA + NAD+ | cytoplasm | 1.1.1.35 | ((HMPREF1305_RS18285 or HMPREF1305_RS14440 or HMPREF1305_RS01665) and unknown gene) or HMPREF1305_RS01665 or HMPREF1305_RS18285 or HMPREF1305_RS14440 | -
3-hydroxyadipyl-CoA dehydrogenase (NADH) | (3S)-3-Hydroxyadipyl-CoA + NAD+ -> H+ + NADH + 3-Oxoadipyl-CoA | cytoplasm | 1.1.1.35 | (unknown gene and (HMPREF1305_RS01665 or HMPREF1305_RS18285 or HMPREF1305_RS14440)) or HMPREF1305_RS14440 or HMPREF1305_RS18285 or HMPREF1305_RS01665 | -
Palmitoyl Coenzyme A Hydrolase | docosanoylcoa + H2O <-> CoA + Behenic acid + H+ | cytoplasm | - | WP_004151123.1 or HMPREF1305_RS17620 | -
Palmitoyl Coenzyme A Hydrolase | H2O + tetracosanoyl-CoA (n-C24:0CoA) <-> CoA + H+ + lignocerate | cytoplasm | 3.1.2.2 | HMPREF1305_RS17620 or WP_004151123.1 | -
RE3237 | H2O + nervonyl coenzyme A <-> CoA + H+ + nervonate | cytoplasm | - | WP_004151123.1 or HMPREF1305_RS17620 | -
RE3238 | 11-cis-eicosenoyl-CoA + H2O <-> Eicosenoic acid + CoA + H+ | cytoplasm | - | HMPREF1305_RS17620 or WP_004151123.1 | -
RE3239 | cis-13-docosenoyl-CoA + H2O <-> CoA + docosenoic acid (C22:1) + H+ | cytoplasm | - | WP_004151123.1 or HMPREF1305_RS17620 | -